One subsystem of AGORA 1.03 Parabacteroides distasonis ATCC 8503, a genome-scale metabolic model of Parabacteroides distasonis ATCC 8503: 29 reactions and 23 genes.

reaction | equation | compartment | EC | gene rule | PMID
4-amino-4-deoxychorismate synthase | chorismate + L-glutamine => 4-amino-4-deoxychorismate + L-glutamate(1-) | cytosol | 2.6.1.85 | 435591.18.peg.1202 or 435591.18.peg.590 or 435591.18.peg.590 | -
4-aminobenzoate synthase | 4-amino-4-deoxychorismate => 4-Aminobenzoate + H+ + pyruvate | cytosol | 4.1.3.38 | 435591.18.peg.1201 | -
dihydropteroate synthase | 2-Amino-4-hydroxy-6-hydroxymethyl-7,8-dihydropteridine + 4-Aminobenzoate => Dihydropteroate + H2O | cytosol | - | 435591.18.peg.3422 | -
dihydrofolate synthase | ATP + Dihydropteroate + L-glutamate(1-) => ADP + 7,8-Dihydrofolate + H+ + phosphate | cytosol | 6.3.2.12, 6.3.2.17 | 435591.18.peg.764 and 435591.18.peg.764 | -
dihydrofolate reductase | 7,8-Dihydrofolate + NADP+ <=> Folate + NADPH | cytosol | - | 435591.18.peg.3818 | -
Dihydrofolate Reductase | 7,8-Dihydrofolate + H+ + NADPH <=> NADP+ + 5,6,7,8-Tetrahydrofolate | cytosol | 1.5.1.3 | 435591.18.peg.3818 | -
Folylpolyglutamate Synthetase | ATP + 4 L-glutamate(1-) + 5,6,7,8-Tetrahydrofolate => pentaglutamyl folate (THF) + ADP + 3 H2O + H+ + phosphate | cytosol | - | 435591.18.peg.712 | -
TetrahydrofolateL-glutamate gamma-ligase (ADP-forming) | ATP + L-glutamate(1-) + 5,6,7,8-Tetrahydrofolate => ADP + H+ + phosphate + Tetrahydrofolyl-[Glu](2) | cytosol | 6.3.2.17 | 435591.18.peg.764 and 435591.18.peg.764 | -
Formate-Tetrahydrofolate Ligase | ATP + Formate + 5,6,7,8-Tetrahydrofolate => 10-Formyltetrahydrofolate + ADP + phosphate | cytosol | - | 435591.18.peg.1040 | -
Folylpolyglutamate Synthetase (10Fthf) | 10-Formyltetrahydrofolate + ATP + 4 L-glutamate(1-) => 10-formyltetrahydrofolate-[Glu](5) + ADP + 3 H2O + H+ + phosphate | cytosol | - | 435591.18.peg.764 and 435591.18.peg.764 | -
Methenyltetrahydrofolate Cyclohydrolase | H2O + 5,10-Methenyltetrahydrofolate <=> 10-Formyltetrahydrofolate + H+ | cytosol | 1.5.1.15, 3.5.4.9 | (435591.18.peg.215 and 435591.18.peg.215) or 435591.18.peg.1040 | -
Glutamate formiminotransferase (EC 2.1.2.5) @ Glutamate formyltransferase | 5-Formiminotetrahydrofolate + L-glutamate(1-) <=> N-Formimidoyl-L-glutamate + H+ + 5,6,7,8-Tetrahydrofolate | cytosol | - | 435591.18.peg.3720 | -
dihydropteroate synthase | 4-Aminobenzoate + 6-hydroxymethyl-dihydropterin pyrophosphate => Dihydropteroate + Diphosphate | cytosol | 2.5.1.15 | 435591.18.peg.3183 | -
dihydropteroate synthase | 2-Amino-4-hydroxy-6-hydroxymethyl-7,8-dihydropteridine diphosphate + 4-Aminobenzoate => Dihydropteroate + Diphosphate | cytosol | 2.5.1.15 | 435591.18.peg.3422 | -
alkaline phosphatase (Dihydroneopterin) | 7,8-dihydroneopterin 3-triphosphate(4-) + 3 H2O => Dihydroneopterin + 2 H+ + 3 phosphate | cytosol | 3.1.3.1 | 435591.18.peg.3224 or 435591.18.peg.484 or 435591.18.peg.928 or 435591.18.peg.3226 | -
dihydroneopterin aldolase | Dihydroneopterin => 2-Amino-4-hydroxy-6-hydroxymethyl-7,8-dihydropteridine + glycolaldehyde | cytosol | - | 435591.18.peg.5 | -
2-amino-4-hydroxy-6-hydroxymethyldihydropteridine diphosphokinase | 2-Amino-4-hydroxy-6-hydroxymethyl-7,8-dihydropteridine + ATP => 2-Amino-4-hydroxy-6-hydroxymethyl-7,8-dihydropteridine diphosphate + AMP + H+ | cytosol | - | 435591.18.peg.2444 | -
dihydroneopterin aldolase | Dihydroneopterin => 6-hydroxymethyl dihydropterin + glycolaldehyde | cytosol | - | 435591.18.peg.5 | -
6-hydroxymethyl-dihydropterin pyrophosphokinase | 6-hydroxymethyl dihydropterin + ATP => 6-hydroxymethyl-dihydropterin pyrophosphate + AMP + H+ | cytosol | 2.7.6.3 | 435591.18.peg.1382 or 435591.18.peg.2280 | -
Meso-diaminopimelate D-dehydrogenase | meso-2,6-Diaminoheptanedioate + H2O + NADP+ <=> H+ + L-2-Amino-6-oxopimelate + NADPH + Ammonium | cytosol | - | 435591.18.peg.3633 | -
formimidoyltransferase cyclodeaminase | 5-Formiminotetrahydrofolate + 2 H+ => 5,10-Methenyltetrahydrofolate + Ammonium | cytosol | 4.3.1.4 | - | -
Methylenetetrahydrofolate Dehydrogenase (NADP) | 5,10-Methylenetetrahydrofolate + NADP+ <=> 5,10-Methenyltetrahydrofolate + NADPH | cytosol | 1.5.1.5 | 435591.18.peg.215 and 435591.18.peg.215 | -
5-Formethyltetrahydrofolate Cyclo-Ligase | 5-formyltetrahydrofolate(2-) + ATP => ADP + 5,10-Methenyltetrahydrofolate + phosphate | cytosol | 6.3.3.2 | 435591.18.peg.199 | -
methylenetetrahydrofolate reductase NADPH2 | 5-Methyltetrahydrofolate + NADP+ <=> 2 H+ + 5,10-Methylenetetrahydrofolate + NADPH | cytosol | - | 435591.18.peg.1818 | -
5-Methyltetrahydrofolate:NAD+ Oxidoreductase / Ec:1.5.1.20 | 5-Methyltetrahydrofolate + NAD+ <=> 2 H+ + 5,10-Methylenetetrahydrofolate + NADH | cytosol | - | 435591.18.peg.1818 | -
GTP 7, 8-8, 9-Dihydrolase | GTP + H2O => Formamidopyrimidine nucleoside triphosphate | cytosol | 3.5.4.16 | 435591.18.peg.2733 | -
Formamidopyrimidine Nucleoside Triphosphate 7, 8-8, 9-Dihydrolase | Formamidopyrimidine nucleoside triphosphate + H2O => 2,5-Diaminopyrimidine nucleoside triphosphate + Formate + H+ | cytosol | 3.5.4.16 | 435591.18.peg.2733 | -
GTP 7, 8-8, 9-Dihydrolase | 2,5-Diaminopyrimidine nucleoside triphosphate => 2,5-Diamino-6-(5-triphosphoryl-3,4-trihydroxy-2-oxopentyl)- amino-4-oxopyrimidine | cytosol | 3.5.4.16 | 435591.18.peg.2733 | -
2-Amino-4-Hydroxy-6- (Erythro-1, 2, 3-Trihydroxypropyl) Dihydropteridine Triphosphate 7, 8-8, 9-Dihydrolase | 7,8-dihydroneopterin 3-triphosphate(4-) + H2O => 2,5-Diamino-6-(5-triphosphoryl-3,4-trihydroxy-2-oxopentyl)- amino-4-oxopyrimidine | cytosol | 3.5.4.16 | 435591.18.peg.2733 | -

Genes: 435591.18.peg.1201, 435591.18.peg.1202, 435591.18.peg.590, 435591.18.peg.3224, 435591.18.peg.484, 435591.18.peg.928, 435591.18.peg.3226, 435591.18.peg.3633, 435591.18.peg.3818, 435591.18.peg.764, 435591.18.peg.5, 435591.18.peg.3422, 435591.18.peg.3183, 435591.18.peg.712, 435591.18.peg.199, 435591.18.peg.1040, 435591.18.peg.3720, 435591.18.peg.2444, 435591.18.peg.1382, 435591.18.peg.2280, 435591.18.peg.1818, 435591.18.peg.215, 435591.18.peg.2733

Subsystem: Folate metabolism